EMBL GEMs Lactobacillus parabuchneri FAM21731: Purine and Pyrimidine Biosynthesis
Organism: Lactobacillus parabuchneri FAM21731
23 reactions and 22 genes.
The model file names no subsystems; reactions are grouped by the subsystem or pathway that their identifiers have in BiGG, VMH, KEGG or MetaCyc, so a group may be only a fragment of its pathway.

- 5-amino-1-(5-phospho-D-ribosyl)imidazole-4-carboxylate ⇌ 5-phosphoribosyl-5-carboxyaminoimidazole in the cytosol. Phosphoribosylaminoimidazole carboxylase (mutase rxn) (EC 5.4.99.18), encoded by purE.
- L-Aspartate + Carbamoyl phosphate → N-Carbamoyl-L-aspartate + H+ + Phosphate in the cytosol. Aspartate carbamoyltransferase (EC 2.1.3.2), no gene assigned.
- (S)-Dihydroorotate + H2O ⇌ N-Carbamoyl-L-aspartate + H+ in the cytosol. Dihydroorotase (EC 3.5.2.3), encoded by ILQ00_RS03415.
- ATP + L-Glutamine + H2O + UTP → ADP + CTP + L-Glutamate + 2 H+ + Phosphate in the cytosol. CTP synthase (glutamine) (EC 6.3.4.2), encoded by ILQ00_RS08770.
- (S)-Dihydroorotate + O2 → Hydrogen peroxide + Orotate in the cytosol. Dihydoorotic acid dehydrogenase  irreversible (EC 1.3.99.11), encoded by ILQ00_RS02790.
- Orotidine 5'-phosphate + Diphosphate ⇌ Orotate + 5-Phospho-alpha-D-ribose 1-diphosphate in the cytosol. Orotate phosphoribosyltransferase (EC 2.4.2.10), encoded by pyrE.
- L-Glutamine + H2O + 5-Phospho-alpha-D-ribose 1-diphosphate → L-Glutamate + Diphosphate + 5-Phospho-beta-D-ribosylamine in the cytosol. Glutamine phosphoribosyldiphosphate amidotransferase (EC 2.4.2.14), encoded by purF.
- ATP + Glycine + 5-Phospho-beta-D-ribosylamine ⇌ ADP + N1-(5-Phospho-D-ribosyl)glycinamide + H+ + Phosphate in the cytosol. Phosphoribosylglycinamide synthase (EC 6.3.4.13), encoded by purD.
- 10-Formyltetrahydrofolate + N1-(5-Phospho-D-ribosyl)glycinamide ⇌ N2-Formyl-N1-(5-phospho-D-ribosyl)glycinamide + H+ + 5,6,7,8-Tetrahydrofolate in the cytosol. Phosphoribosylglycinamide formyltransferase (EC 2.1.2.2), encoded by purN.
- 10-Formyltetrahydrofolate + 5-Amino-1-(5-Phospho-D-ribosyl)imidazole-4-carboxamide ⇌ 5-Formamido-1-(5-phospho-D-ribosyl)imidazole-4-carboxamide + 5,6,7,8-Tetrahydrofolate in the cytosol. Phosphoribosylaminoimidazolecarboxamide formyltransferase (EC 2.1.2.3), encoded by purH.
- H+ + Orotidine 5'-phosphate → CO2 + UMP in the cytosol. Orotidine-5'-phosphate decarboxylase (EC 4.1.1.23), encoded by pyrF.
- ATP + 2-(Formamido)-N1-(5-phospho-D-ribosyl)acetamidine → ADP + 5-amino-1-(5-phospho-D-ribosyl)imidazole + 2 H+ + Phosphate in the cytosol. Phosphoribosylaminoimidazole synthase (EC 6.3.3.1), encoded by purM.
- 5-amino-1-(5-phospho-D-ribosyl)imidazole + ATP + Bicarbonate → 5-phosphoribosyl-5-carboxyaminoimidazole + ADP + H+ + Phosphate in the cytosol. Phosphoribosylaminoimidazole carboxylase (EC 6.3.4.18), encoded by purK.
- 5-amino-1-(5-phospho-D-ribosyl)imidazole-4-carboxylate + L-Aspartate + ATP → (S)-2-[5-Amino-1-(5-phospho-D-ribosyl)imidazole-4-carboxamido]succinate + ADP + H+ + Phosphate in the cytosol. Phosphoribosylaminoimidazolesuccinocarboxamide synthase (EC 6.3.2.6), encoded by purC.
- (S)-2-[5-Amino-1-(5-phospho-D-ribosyl)imidazole-4-carboxamido]succinate ⇌ 5-Amino-1-(5-Phospho-D-ribosyl)imidazole-4-carboxamide + Fumarate in the cytosol. Adenylosuccinate lyase (EC 4.3.2.2), encoded by purB or WP_075141112.1.
- N6-(1,2-Dicarboxyethyl)-AMP ⇌ AMP + Fumarate in the cytosol. Adenylsuccinate lyase (EC 4.3.2.2), encoded by purB or WP_075141112.1.
- (S)-Dihydroorotate + Fumarate → Orotate + Succinate in the cytosol. Fumarate dependent DHORD (EC 1.3.98.1), encoded by ILQ00_RS02790.
- L-Aspartate + GTP + IMP → N6-(1,2-Dicarboxyethyl)-AMP + GDP + 2 H+ + Phosphate in the cytosol. Adenylosuccinate synthase (EC 6.3.4.4), encoded by ILQ00_RS02210.
- DATP + GMP ⇌ DADP + GDP in the cytosol. Guanylate kinase  GMPdATP (EC 2.7.4.8), encoded by gmk or ILQ00_RS07465.
- GMP + 2 H+ + NADPH → IMP + NADP+ + Ammonium in the cytosol. GMP reductase (EC 1.7.1.7), encoded by WP_057909963.1.
- H2O + IMP + NAD+ → H+ + NADH + Xanthosine 5'-phosphate in the cytosol. IMP dehydrogenase (EC 1.1.1.205), encoded by guaB.
- ATP + Ammonium + Xanthosine 5'-phosphate → AMP + GMP + 2 H+ + Diphosphate in the cytosol. GMP synthase (EC 6.3.5.2), encoded by ILQ00_RS07485.
- ATP + L-Glutamine + H2O + Xanthosine 5'-phosphate → AMP + L-Glutamate + GMP + 2 H+ + Diphosphate in the cytosol. GMP synthase (EC 6.3.5.2), encoded by ILQ00_RS07485 or guaA.

Genes: purB, WP_075141112.1, ILQ00_RS02210, purH, purK, purE, ILQ00_RS08770, ILQ00_RS02790, ILQ00_RS03415, purN, gmk, ILQ00_RS07465, purF, WP_057909963.1, ILQ00_RS07485, guaA, guaB, pyrF, pyrE, purD, purM, purC